Fructose and mannose metabolism in Peptoniphilus grossensis ph5
Subsystem of 1118057.3 (emmamglass/ProbioticsAndWomensHealth), a genome-scale metabolic model of Peptoniphilus grossensis ph5. It holds 4 reactions and 4 genes.
The model file names no subsystems; reactions are grouped by the subsystem or pathway that their identifiers have in BiGG, VMH, KEGG or MetaCyc, so a group may be only a fragment of its pathway.
Gene identifiers with a prefix, such as phar:NCTC13077_01373, appear to be sequence matches in KEGG and can belong to other species.

- D-fructose-1-phosphate <=> D-Glyceraldehyde + Glycerone-phosphate in the cytosol. D-Fructose 1-phosphate D-glyceraldehyde-3-phosphate-lyase (EC 4.1.2.13), encoded by phar:NCTC13077_01373.
- L-Fuculose1-phosphate <=> L-Lactaldehyde + Glycerone-phosphate in the cytosol. L-Fuculose-1-Phosphate Lactaldehyde-Lyase (EC 4.1.2.17), encoded by lgo:JCM16774_0240.
- D-Allose 6-phosphate <=> Allulose 6-phosphate in the cytosol. D-Allose-6-Phosphate Aldose-Ketose-Isomerase (EC 5.3.1.-), encoded by phar:NCTC13077_00441.
- ATP + D-fructose-1-phosphate <=> ADP + H+ + D-fructose-1,6-bisphosphate in the cytosol. Fructose-1-Phosphate Kinase (EC 2.7.1.56), encoded by phar:NCTC13077_00908.